Enterobacter-Hormaechei (paromita98/RECONSTRUCTION-OF-GENOME-SCALE-METABOLIC-MODEL): glycerol degradation I
Organism: Enterobacter hormaechei
8 reactions and 4 genes.

reaction | equation | compartment | EC | gene rule | PMID
rxn00615_c0: ATP:glycerol 3-phosphotransferase | ATP + Glycerol -> H+ + ADP + Glycerol-3-phosphate | cytosol | 2.7.1.30 | NZ_CP035385_1_4721861_4723366 | -
rxn05739_c0: glycerol-3-phosphate dehydrogenase (menaquinone 7) | Glycerol-3-phosphate + Menaquinone 7 -> Glycerone-phosphate + mql7 | cytosol | 1.1.5.3 | NZ_CP035385_1_3252181_3253797 and NZ_CP035385_1_3253799_3254974 and NZ_CP035385_1_3255013_3256179 | -
rxn08556_c0: sn-glycerol 3-phosphate:ubiquinone-8 oxidoreductase | Glycerol-3-phosphate + Ubiquinone-8 -> Glycerone-phosphate + Ubiquinol-8 | cytosol | 1.1.5.3 | NZ_CP035385_1_3252181_3253797 and NZ_CP035385_1_3253799_3254974 and NZ_CP035385_1_3255013_3256179 | -
rxn08557_c0: glycerol-3-phosphate dehydrogenase (menaquinone-8) | Glycerol-3-phosphate + Menaquinone 8 -> Glycerone-phosphate + Menaquinol 8 | cytosol | 1.1.5.3 | NZ_CP035385_1_3252181_3253797 and NZ_CP035385_1_3253799_3254974 and NZ_CP035385_1_3255013_3256179 | -
rxn08558_c0: anaerobic glycerol-3-phosphate dehydrogenase | Glycerol-3-phosphate + 2-Demethylmenaquinone 8 -> Glycerone-phosphate + 2-Demethylmenaquinol 8 | cytosol | 1.1.5.3 | NZ_CP035385_1_3252181_3253797 and NZ_CP035385_1_3253799_3254974 and NZ_CP035385_1_3255013_3256179 | -
rxn13709_c0: glycerol-3-phosphate dehydrogenase (methylmenaquinone 7) | Glycerol-3-phosphate + methylmenaquinone 7 -> Glycerone-phosphate + methymenaquinol 7 | cytosol | 1.1.5.3 | NZ_CP035385_1_3252181_3253797 and NZ_CP035385_1_3253799_3254974 and NZ_CP035385_1_3255013_3256179 | -
rxn14017_c0: sn-glycerol 3-phosphate:ubiquinone oxidoreductase | Glycerol-3-phosphate + Q -> Glycerone-phosphate + QH2 | cytosol | 1.1.5.3 | NZ_CP035385_1_3252181_3253797 and NZ_CP035385_1_3253799_3254974 and NZ_CP035385_1_3255013_3256179 | -
rxn14229_c0: sn-glycerol 3-phosphate:quinone oxidoreductase | Glycerol-3-phosphate + Chinone -> Glycerone-phosphate + Quinol | cytosol | 1.1.5.3 | NZ_CP035385_1_3252181_3253797 and NZ_CP035385_1_3253799_3254974 and NZ_CP035385_1_3255013_3256179 | -

Genes: NZ_CP035385_1_4721861_4723366, NZ_CP035385_1_3252181_3253797, NZ_CP035385_1_3253799_3254974, NZ_CP035385_1_3255013_3256179